One subsystem of Path2Models BMID000000141051, a genome-scale metabolic model of Burkholderia cenocepacia (strain MC0-3): 1 reaction and 5 genes.
The model assigns no subsystems; reactions are grouped by the KEGG pathway of their KEGG reaction, so a group may be only a fragment of its pathway. Arrows are two-way because the pipeline did not curate directions.

reaction | equation | compartment | EC | gene rule | PMID
sedoheptulose-7-phosphate:D-glyceraldehyde-3-phosphate glycolaldehydetransferase | sedoheptulose 7-phosphate(2-) + 1-deoxy-1-imino-D-erythrose 4-phosphate ⇌ 3-amino-3-deoxy-D-fructose 6-phosphate + D-ribose 5-phosphate | intracellular | 2.2.1.-, 2.2.1.1 | Bcenmc03_0605 or Bcenmc03_1698 or Bcenmc03_6218 or Bcenmc03_6255 or Bcenmc03_6256 | -

Genes: Bcenmc03_0605, Bcenmc03_1698, Bcenmc03_6218, Bcenmc03_6255, Bcenmc03_6256

Subsystem: Biosynthesis of ansamycins